1018_or_mb1_mdr_rdr_dp_mb2_lib_bz_fix (JorgeAEP/JorgeEspejel_MasterThesis): Folate Metabolism
Organism: an organism or community that the file does not name
14 reactions and 19 genes.
The model file names no subsystems; reactions are grouped by the subsystem or pathway that their identifiers have in BiGG, VMH, KEGG or MetaCyc, so a group may be only a fragment of its pathway.

1. Alkaline phosphatase  Dihydroneopterin (AKP1), EC 3.1.3.1
   2-Amino-4-hydroxy-6-(erythro-1,2,3-trihydroxypropyl)dihydropteridine triphosphate + 3 H2O => Dihydroneopterin + 2 H+ + 3 Phosphate  (cytosol)
   Genes: ALHEKM_06794

2. Glycolaldehyde dehydrogenase (GCALDD), EC 1.2.1.21
   Glycolaldehyde + H2O + NAD+ => Glycolate + 2 H+ + NADH  (cytosol)
   Genes: ALHEKM_00187 or ALHEKM_01775

3. 2-amino-4-hydroxy-6-hydroxymethyldihydropteridine diphosphokinase (HPPK)
   2 Amino 4 hydroxy 6 hydroxymethyl 7 8 dihydropteridine + ATP => 2 Amino 4 hydroxy 6 hydroxymethyl 7 8 dihydropteridine diphosphate + AMP + H+  (cytosol)
   Genes: ALHEKM_02220

4. Dihydropteroate synthase (FOLD3), EC 2.5.1.15
   2 Amino 4 hydroxy 6 hydroxymethyl 7 8 dihydropteridine diphosphate + 4-Aminobenzoate => Dihydropteroate + Diphosphate  (cytosol)
   Genes: ALHEKM_03377

5. Aminomethyltransferase (FOMETRi), EC 2.1.2.10
   5-Formyltetrahydrofolate + H+ => H2O + 5,10-Methenyltetrahydrofolate  (cytosol)
   Genes: ALHEKM_02936 or ALHEKM_03589

6. Methenyltetrahydrofolate cyclohydrolase (MTHFC), EC 1.5.1.15, 3.5.4.9
   H2O + 5,10-Methenyltetrahydrofolate <=> 10-Formyltetrahydrofolate + H+  (cytosol)
   Genes: ALHEKM_04095

7. Formyltetrahydrofolate deformylase (FTHFD), EC 3.5.1.10
   10-Formyltetrahydrofolate + H2O => Formate + H+ + 5,6,7,8-Tetrahydrofolate  (cytosol)
   Genes: ALHEKM_07222

8. Glycine Cleavage System (GLYCL), EC 1.4.4.2, 1.8.1.4, 2.1.2.10
   Glycine + NAD+ + 5,6,7,8-Tetrahydrofolate => CO2 + 5,10-Methylenetetrahydrofolate + NADH + Ammonium  (cytosol)
   Genes: ALHEKM_00513 or ALHEKM_04217 or (ALHEKM_02899 and ALHEKM_02935) or (ALHEKM_02934 and ALHEKM_04063) or (ALHEKM_02899 and ALHEKM_02934 and ALHEKM_02935) or (ALHEKM_02934 and ALHEKM_02936 and ALHEKM_04063)

9. Methylenetetrahydrofolate dehydrogenase (NADP) (MTHFD), EC 1.5.1.5
   5,10-Methylenetetrahydrofolate + NADP+ <=> 5,10-Methenyltetrahydrofolate + NADPH  (cytosol)
   Genes: ALHEKM_04095

10. Tetrahydrofolate aminomethyltransferase (THFAT), EC 2.1.2.10
   H2O + 5,10-Methenyltetrahydrofolate => 5-Formyltetrahydrofolate + H+  (cytosol)
   Genes: ALHEKM_03140

11. 5 formethyltetrahydrofolate cyclo ligase (FTHFCL), EC 6.3.3.2
   5-Formyltetrahydrofolate + ATP => ADP + 5,10-Methenyltetrahydrofolate + Phosphate  (cytosol)
   Genes: ALHEKM_05414

12. Methylenetetrahydrofolate dehydrogenase  NAD (MTHFD2i), EC 1.5.1.15
   5,10-Methylenetetrahydrofolate + NAD+ => 5,10-Methenyltetrahydrofolate + NADH  (cytosol)
   Genes: ALHEKM_06685

13. 5,10-methylenetetrahydrofolate reductase (NADH) (MTHFR2), EC 1.5.1.20
   2 H+ + 5,10-Methylenetetrahydrofolate + NADH => 5-Methyltetrahydrofolate + NAD+  (cytosol)
   Genes: ALHEKM_01672

14. 5 10 methylenetetrahydrofolatereductase  NADPH (MTHFR3), EC 1.5.1.20
   2 H+ + 5,10-Methylenetetrahydrofolate + NADPH => 5-Methyltetrahydrofolate + NADP+  (cytosol)
   Genes: ALHEKM_01672